One subsystem of Path2Models BMID000000141396, a genome-scale metabolic model of Liberibacter asiaticus (strain psy62): 2 reactions and 3 genes.
The model assigns no subsystems; reactions are grouped by the KEGG pathway of their KEGG reaction, so a group may be only a fragment of its pathway. Arrows are two-way because the pipeline did not curate directions.

- a 1,2-diacylglycerol-3-phosphate + CoA <-> 1-acyl-sn-glycerol 3-phosphate + acyl-CoA in the intracellular. acyl-CoA:1-acyl-sn-glycerol-3-phosphate 2-O-acyltransferase (EC 2.3.1.51), encoded by CLIBASIA_02335. KEGG R02241.
- CoA + 1-acyl-sn-glycerol 3-phosphate <-> acyl-CoA + sn-glycerol 3-phosphate(2-) in the intracellular. acyl-CoA:sn-glycerol-3-phosphate 1-O-acyltransferase (EC 2.3.1.15), encoded by CLIBASIA_00935 or CLIBASIA_01925. KEGG R00851.

Subsystem: Glycerolipid metabolism